SRR9275259.asm1 (Gibbons-Lab/2021_microbiome_course_data): Transport, ABC system
Organism: an organism or community that the file does not name
5 reactions and 8 genes.
The model file names no subsystems; reactions are grouped by the subsystem or pathway that their identifiers have in BiGG, VMH, KEGG or MetaCyc, so a group may be only a fragment of its pathway.

- 4-Aminobutanoate [periplasm] + ATP [cytosol] + H2O [cytosol] -> 4-Aminobutanoate [cytosol] + ADP [cytosol] + H+ [cytosol] + Phosphate [cytosol]. GABA transport via ABC system  periplasm, encoded by k141_1617_76.
- L-alanine-L-glutamate [periplasm] + ATP [cytosol] + H2O [cytosol] -> L-alanine-L-glutamate [cytosol] + ADP [cytosol] + H+ [cytosol] + Phosphate [cytosol]. L Alaninylglutamate  LalaLglu  transport via ABC system  periplasm, encoded by k141_1464_184 and k141_1464_186 and k141_1464_225 and k141_1527_2.
- ATP [cytosol] + H2O [cytosol] + Phenylacetaldehyde [periplasm] -> ADP [cytosol] + H+ [cytosol] + Phenylacetaldehyde [cytosol] + Phosphate [cytosol]. Phenylacetaldehyde transport via ABC system  periplasm, encoded by k141_1617_61.
- ATP [cytosol] + H2O [cytosol] + Phenethylamine [periplasm] -> ADP [cytosol] + H+ [cytosol] + Phenethylamine [cytosol] + Phosphate [cytosol]. Phenyl ethylamine transport via ABC system  periplasm, encoded by k141_1617_61.
- ATP [cytosol] + H2O [cytosol] + Urea [periplasm] -> ADP [cytosol] + H+ [cytosol] + Phosphate [cytosol] + Urea [cytosol]. Urea transport via ABC system (periplasm), encoded by k141_822_1 or (k141_76_8 and k141_822_1). Rhea 32803, 32804; MetaNetX MNXR105155.